Benzoate degradation in Paenibacillus polymyxa M1
Subsystem of Path2Models BMID000000142660, a genome-scale metabolic model of Paenibacillus polymyxa M1. It holds 4 reactions and 6 genes.
The model assigns no subsystems; reactions are grouped by the KEGG pathway of their KEGG reaction, so a group may be only a fragment of its pathway. Arrows are two-way because the pipeline did not curate directions.

1. Acetyl-CoA:acetyl-CoA C-acetyltransferase (MNXR341_i), EC 2.3.1.16, 2.3.1.9
   CoA + acetoacetyl-CoA(4-) ⇌ 2 acetyl-CoA(4-)  (intracellular)
   Genes: PPM_1146
   KEGG R00238

2. acetaldehyde:NAD+ oxidoreductase (CoA-acetylating) (MNXR353_i), EC 1.2.1.10
   H(+) + NADH(2-) + acetyl-CoA(4-) ⇌ CoA + acetaldehyde + NAD(+)  (intracellular)
   Genes: PPM_3064
   KEGG R00228

3. 4-Carboxymuconolactone carboxy-lyase (MNXR228_i), EC 4.1.1.44
   H(+) + 2-(carboxylatomethyl)-5-oxo-2,5-dihydro-2-furoate(2-) ⇌ CO(2) + 5-oxo-4,5-dihydro-2-furylacetate  (intracellular)
   Genes: PPM_1608 or PPM_3091 or PPM_3104
   KEGG R03470

4. (S)-3-Hydroxybutanoyl-CoA:NADP+ oxidoreductase (MNXR5688_i), EC 1.1.1.157, 1.1.1.35
   H(+) + acetoacetyl-CoA(4-) + NADPH ⇌ (S)-3-hydroxybutanoyl-CoA(4-) + NADP(+)  (intracellular)
   Genes: PPM_2892
   KEGG R01976